One subsystem of ModelinRefCondition_fpram_c (bgoli/cbmpy-dev), a genome-scale metabolic model of an organism or community that the file does not name: 12 reactions.
The model file names no subsystems; reactions are grouped by the subsystem or pathway that their identifiers have in BiGG, VMH, KEGG or MetaCyc, so a group may be only a fragment of its pathway.

- D-Glucose 6-phosphate + NADP+ => H+ + NADPH + 6-phospho-D-glucono-1,5-lactone in the cytosol. beta-D-Glucose-6-phosphate_NADP+ 1-oxoreductase (EC 1.1.1.363, 1.1.1.49), no gene assigned.
- H2O + 6-phospho-D-glucono-1,5-lactone => H+ + 6-Phospho-D-gluconate in the cytosol. 6-phosphogluconolactonase (EC 3.1.1.31), no gene assigned.
- NADP+ + 6-Phospho-D-gluconate => CO2 + NADPH + D-Ribulose 5-phosphate in the cytosol. phosphogluconate dehydrogenase (EC 1.1.1.351, 1.1.1.44), no gene assigned.
- alpha-D-Ribose 5-phosphate <=> D-Ribulose 5-phosphate in the cytosol. ribose-5-phosphate isomerase (EC 5.3.1.6), no gene assigned.
- D-Ribulose 5-phosphate <=> D-Xylulose 5-phosphate in the cytosol. ribulose 5-phosphate 3-epimerase (EC 5.1.3.1), no gene assigned.
- alpha-D-Ribose 5-phosphate + D-Xylulose 5-phosphate <=> Glyceraldehyde 3-phosphate + Sedoheptulose 7-phosphate in the cytosol. transketolase (EC 2.2.1.1), no gene assigned.
- Glyceraldehyde 3-phosphate + Sedoheptulose 7-phosphate <=> D-Erythrose 4-phosphate + D-Fructose 6-phosphate in the cytosol. transaldolase (EC 2.2.1.2), no gene assigned.
- Sedoheptulose 1,7-bisphosphate <=> D-Erythrose 4-phosphate + Dihydroxyacetone phosphate in the cytosol. Sedoheptulose 1,7-bisphosphate D-glyceraldehyde-3-phosphate-lyase (EC 4.1.2, 4.1.2.13), no gene assigned.
- D-Erythrose 4-phosphate + D-Xylulose 5-phosphate <=> Glyceraldehyde 3-phosphate + D-Fructose 6-phosphate in the cytosol. transketolase(2) (EC 2.2.1.1), no gene assigned.
- ATP + Sedoheptulose 7-phosphate => ADP + H+ + Sedoheptulose 1,7-bisphosphate in the cytosol. phosphofructokinase (s7p) (EC 2.7.1, 2.7.1.11), no gene assigned.
- H2O + Sedoheptulose 1,7-bisphosphate => Phosphate + Sedoheptulose 7-phosphate in the cytosol. sedoheptulose-bisphosphatase (EC 3.1.3.11, 3.1.3.37), no gene assigned.
- D-Glucose 6-phosphate + NADP+ => H+ + NADPH + 6-phospho-D-glucono-1,5-lactone in the cytosol. glucose 6-phosphate dehydrogenase, no gene assigned.

Subsystem: Pentose phosphate pathway